# Cardiolipin Biosynthesis CL(a-13:0/i-12:0/i-14:0/18:2(9Z,11Z)) (SMP0045400, PW046306)

Organism: Homo sapiens
Category: Metabolite Pathway / Disease

## Description
Cardiolipin (CL) is an important component of the inner mitochondrial membrane where it constitutes about 20% of the total lipid composition. It is essential for the optimal function of numerous enzymes that are involved in mitochondrial energy metabolism. (Wikipedia) Cardiolipin biosynthesis occurs mainly in the mitochondria, but there also exists an alternative synthesis route for CDP-diacylglycerol that takes place in the endoplasmic reticulum. This second route may supplement this pathway. All membrane-localized enzymes are coloured dark green in the image. First, dihydroxyacetone phosphate (or glycerone phosphate) from glycolysis is used by the cytosolic enzyme glycerol-3-phosphate dehydrogenase [NAD(+)] to synthesize sn-glycerol 3-phosphate. Second, the mitochondrial outer membrane enzyme glycerol-3-phosphate acyltransferase esterifies an acyl-group to the sn-1 position of sn-glycerol 3-phosphate to form 1-acyl-sn-glycerol 3-phosphate (lysophosphatidic acid or LPA). Third, the enzyme 1-acyl-sn-glycerol-3-phosphate acyltransferase converts LPA into phosphatidic acid (PA or 1,2-diacyl-sn-glycerol 3-phosphate) by esterifying an acyl-group to the sn-2 position of the glycerol backbone. PA is then transferred to the inner mitochondrial membrane to continue cardiolipin synthesis. Fourth, magnesium-dependent phosphatidate cytidylyltransferase catalyzes the conversion of PA into CDP-diacylglycerol. Fifth, CDP-diacylglycerol--glycerol-3-phosphate 3-phosphatidyltransferase synthesizes phosphatidylglycerophosphate (PGP). Sixth, phosphatidylglycerophosphatase and protein-tyrosine phosphatase dephosphorylates PGP to form phosphatidylglycerol (PG). Last, cardiolipin synthase catalyzes the synthesis of cardiolipin by transferring a phosphatidyl group from a second CDP-diacylglycerol to PG. It requires a divalent metal cation cofactor. Newly synthesized cardiolipins undergo remodeling, a process carried out by the enzyme tafazzin. A mutated tafazzin gene disrupts this post-synthetic remodeling and causes Barth syndrome (BTHS), an X-linked human disease (PMID: 16973164). BTHS patients seem to lack acyl specificity and consequently, many potential cardiolipin species can exist (PMID: 16226238).

## Proteins
Phosphatidate cytidylyltransferase 2 (CDS2, O95674); Cardiolipin synthase (CRLS1, Q9UJA2); CDP-diacylglycerol--glycerol-3-phosphate 3-phosphatidyltransferase, mitochondrial (PGS1, Q32NB8); Glycerol-3-phosphate acyltransferase 1, mitochondrial (GPAM, Q9HCL2); Glycerol-3-phosphate dehydrogenase [NAD(+)], cytoplasmic (GPD1, P21695); Phosphatidylglycerophosphatase and protein-tyrosine phosphatase 1 (PTPMT1, Q8WUK0); 1-acyl-sn-glycerol-3-phosphate acyltransferase epsilon (AGPAT5, Q9NUQ2)

## Metabolites
Anteisotridecanoyl-CoA; CDP-DG(a-13:0/i-12:0); CDP-DG(i-14:0/18:2(9Z,11Z)); CL(a-13:0/i-12:0/i-14:0/18:2(9Z,11Z)); Coenzyme A; Cytidine monophosphate; Cytidine triphosphate; Dihydroxyacetone phosphate; Glycerol 3-phosphate; Hydrogen Ion; Isododecanoyl-CoA; LPA(a-13:0/0:0); NAD; NADH; PA(a-13:0/i-12:0); PG(a-13:0/i-12:0); PGP(a-13:0/i-12:0); Phosphate; Pyrophosphate; Water

## Reactions and transport
1. NADH + Dihydroxyacetone phosphate + Hydrogen Ion => NAD + Glycerol 3-phosphate; catalyst: Glycerol-3-phosphate dehydrogenase [NAD(+)], cytoplasmic (GPD1)
2. Anteisotridecanoyl-CoA + Glycerol 3-phosphate => Coenzyme A + LPA(a-13:0/0:0); catalyst: Glycerol-3-phosphate acyltransferase 1, mitochondrial (GPAM)
3. Isododecanoyl-CoA + LPA(a-13:0/0:0) => Coenzyme A + PA(a-13:0/i-12:0); catalyst: 1-acyl-sn-glycerol-3-phosphate acyltransferase epsilon (AGPAT5)
4. PA(a-13:0/i-12:0) + Cytidine triphosphate => CDP-DG(a-13:0/i-12:0) + Pyrophosphate; catalyst: Phosphatidate cytidylyltransferase 2 (CDS2); EC 2.7.7.41
5. CDP-DG(a-13:0/i-12:0) + Glycerol 3-phosphate => Cytidine monophosphate + PGP(a-13:0/i-12:0); catalyst: CDP-diacylglycerol--glycerol-3-phosphate 3-phosphatidyltransferase, mitochondrial (PGS1); EC 2.7.8.5
6. Water + PGP(a-13:0/i-12:0) => PG(a-13:0/i-12:0) + Phosphate; catalyst: Phosphatidylglycerophosphatase and protein-tyrosine phosphatase 1 (PTPMT1)
7. CDP-DG(i-14:0/18:2(9Z,11Z)) + PG(a-13:0/i-12:0) => Cytidine monophosphate + CL(a-13:0/i-12:0/i-14:0/18:2(9Z,11Z)); catalyst: Cardiolipin synthase (CRLS1)

## Linked pathways
Glycolysis via Dihydroxyacetone phosphate

## References
PMID 16678169, PMID 21173190, PMID 22409430, PMID 18238778, PMID 16460752, PMID 24549054, PMID 7772607, PMID 14702039, PMID 17974005